Indole alkaloid biosynthesis (AlexandruMihai18/Cellular-Signaling-Benchmark): genome-scale metabolic model of an organism or community that the file does not name
File rn00901.xml in the GitHub repository AlexandruMihai18/Cellular-Signaling-Benchmark.
Model of “Indole alkaloid biosynthesis”
KGML comment: “Creation date: Dec 20, 2024 14:40:44 +0900 (GMT+9)” KGML version was: 0.72
This model has been automatically generated by KEGGtranslatorV2.5 (KEGGtranslator: visualizing and converting the KEGG PATHWAY database to various formats. Wrzodek C, Dräger A, Zell A. Bioinformatics. 2011, 27:2314-2315) using information coming from the KEGG PATHWAY Database ( original pathway).

The model has 105 reactions, 105 metabolites and 0 genes. Metabolites by compartment: indole alkaloid biosynthesis 105.
The model file names no subsystems; reactions are grouped by the subsystem or pathway that their identifiers have in BiGG, VMH, KEGG or MetaCyc, so a group may be only a fragment of its pathway.

Subsystems (reactions, genes):
- Reactions with no subsystem: 54, 0
- Indole alkaloid biosynthesis: 45, 0
- chanoclavine I aldehyde biosynthesis: 2, 0
- Tryptophan metabolism: 1, 0
- fumigaclavine biosynthesis: 1, 0
- ergotamine biosynthesis: 1, 0
- beta-carboline biosynthesis: 1, 0